One subsystem of Mycobacterium tuberculosis iNJ661v (igemuoftATG/fba-database), a genome-scale metabolic model of Mycobacterium tuberculosis: 41 reactions and 19 genes.

1. carbamoyl phosphate synthase glutamine hydrolysing, EC 6.3.5.5
   H2O + L-Glutamine + 2 ATP + Bicarbonate -> L-Glutamate + Carbamoyl-phosphate + 2 H + 2 ADP + Phosphate  (cytosol)
   Genes: carA

2. aspartate carbamoyltransferase, EC 2.1.3.2
   L-Aspartate + Carbamoyl-phosphate -> N-Carbamoyl-L-aspartate + Phosphate + H  (cytosol)
   Genes: pyrB

3. dihydroorotase, EC 3.5.2.3
   H2O + S-Dihydroorotate <-> N-Carbamoyl-L-aspartate + H  (cytosol)
   Genes: pyrC

4. CTP synthase glutamine, EC 6.3.4.2
   H2O + ATP + UTP + L-Glutamine <-> L-Glutamate + 2 H + ADP + CTP + Phosphate  (cytosol)
   Genes: pyrG

5. dCTP deaminase, EC 3.5.4.13
   CTP + H2O + H -> UTP + Ammonium  (cytosol)
   Genes: dcd

6. CTP synthase NH3, EC 6.3.4.2
   UTP + ATP + Ammonium -> 2 H + ADP + CTP + Phosphate  (cytosol)
   Genes: pyrG

7. nucleoside diphosphate kinase ATPCDP, EC 2.7.4.6
   CDP + ATP <-> CTP + ADP  (cytosol)
   Genes: ndkA

8. Nucleoside triphosphate pyrophosphorylase ctp, EC 3.6.1.65, 3.6.1.8, 3.6.1.9
   CTP + H2O -> Diphosphate + H + CMP  (cytosol)

9. nucleoside diphosphate kinase ATPUDP, EC 2.7.4.6
   UDP + ATP <-> UTP + ADP  (cytosol)
   Genes: ndkA

10. ribonucleoside triphosphate reductase UTP, EC 1.17.4.2
   UTP + Reduced-thioredoxin -> Oxidized-thioredoxin + dUTP + H2O  (cytosol)

11. dUTP diphosphatase, EC 3.6.1.-, 3.6.1.23, 3.6.1.9
   H2O + dUTP -> Diphosphate + dUMP + H  (cytosol)
   Genes: dut

12. 5 nucleotidase dUMP, EC 3.1.3.5, 3.1.3.89
   H2O + dUMP -> Phosphate + Deoxyuridine  (cytosol)

13. deoxyuridine kinase ATPDeoxyuridine, EC 2.7.1.145, 2.7.1.21
   Deoxyuridine + ATP -> H + dUMP + ADP  (cytosol)

14. thymidylate synthase, EC 2.1.1.45
   dUMP + 5-10-Methylenetetrahydrofolate -> dTMP + 7-8-Dihydrofolate  (cytosol)
   Genes: thyX  or  thyA

15. dTMP kinase, EC 2.7.4.12, 2.7.4.13, 2.7.4.9
   dTMP + ATP <-> dTDP + ADP  (cytosol)
   Genes: tmk

16. nucleoside diphosphate kinase ATPdTDP, EC 2.7.4.6
   dTDP + ATP <-> dTTP + ADP  (cytosol)
   Genes: ndkA

17. uridylate kinase dUMP, EC 2.7.4.13, 2.7.4.4, 2.7.4.9
   ATP + dUMP <-> ADP + dUDP  (cytosol)

18. nucleoside diphosphate kinase ATPdUDP, EC 2.7.4.6
   ATP + dUDP <-> dUTP + ADP  (cytosol)
   Genes: ndkA

19. deoxyuridine phosphorylase, EC 2.4.2.1, 2.4.2.2, 2.4.2.3
   Phosphate + Deoxyuridine <-> Uracil + 2-Deoxy-D-ribose-1-phosphate  (cytosol)

20. uracil phosphoribosyltransferase, EC 2.4.2.9
   Uracil + 5-Phospho-alpha-D-ribose-1-diphosphate -> Diphosphate + UMP  (cytosol)
   Genes: upp

21. 5 nucleotidase UMP, EC 3.1.3.5
   UMP + H2O -> Phosphate + Uridine  (cytosol)

22. uridine kinase GTPUridine, EC 2.7.1.48
   Uridine + GTP -> H + UMP + GDP  (cytosol)

23. UMP kinase, EC 2.7.4.14, 2.7.4.22, 2.7.4.4
   UMP + ATP <-> UDP + ADP  (cytosol)
   Genes: cmk

24. yUMP synthetase
   Uracil + alpha-D-Ribose-5-phosphate <-> Pseudouridine-5-phosphate + H2O  (cytosol)
   Genes: truB  and  truA

25. thioredoxin reductase NADPH, EC 1.6.4.5, 1.8.1.9
   Oxidized-thioredoxin + Nicotinamide-adenine-dinucleotide-phosphate-reduced + H -> Nicotinamide-adenine-dinucleotide-phosphate + Reduced-thioredoxin  (cytosol)
   Genes: trxB2

26. cytidylate kinase CMP, EC 2.7.4.14, 2.7.4.25
   ATP + CMP <-> CDP + ADP  (cytosol)
   Genes: cmk

27. cytidylate kinase dCMP, EC 2.7.4.13, 2.7.4.14, 2.7.4.25
   dCMP + ATP <-> ADP + dCDP  (cytosol)
   Genes: cmk

28. nucleoside diphosphate kinase ATPdCDP, EC 2.7.4.6
   ATP + dCDP <-> dCTP + ADP  (cytosol)
   Genes: ndkA

29. dCTP deaminase, EC 3.5.4.13
   H + H2O + dCTP -> Ammonium + dUTP  (cytosol)
   Genes: dcd

30. deoxycytidine deaminase, EC 3.5.4.5
   Deoxycytidine + H2O + H -> Ammonium + Deoxyuridine  (cytosol)

31. dihydoorotic acid dehydrogenase quinone8
   Ubiquinone-8 + S-Dihydroorotate -> Ubiquinol-8 + Orotate  (cytosol)
   Genes: pyrD

32. dihydroorotic acid dehydrogenase menaquinone 6, EC 1.3.3.1
   Menaquinone-6 + S-Dihydroorotate <-> Menaquinol-6 + Orotate  (cytosol)
   Genes: pyrD

33. orotate phosphoribosyltransferase, EC 2.4.2.10
   Diphosphate + Orotidine-5-phosphate <-> 5-Phospho-alpha-D-ribose-1-diphosphate + Orotate  (cytosol)
   Genes: pyrE

34. dihydroorotic acid menaquinone 8
   Menaquinone-8 + S-Dihydroorotate -> Menaquinol-8 + Orotate  (cytosol)
   Genes: pyrD

35. nucleoside diphosphate kinase ATPGDP, EC 2.7.4.6
   GDP + ATP <-> GTP + ADP  (cytosol)
   Genes: ndkA

36. nucleoside diphosphate kinase ATPdGDP, EC 2.7.4.6
   dGDP + ATP <-> dGTP + ADP  (cytosol)
   Genes: ndkA

37. nucleoside diphosphate kinase ATPdADP, EC 2.7.4.6
   dADP + ATP <-> ADP + dATP  (cytosol)
   Genes: ndkA

38. nucleoside diphosphate kinase ATPIDP, EC 2.7.4.6
   IDP + ATP <-> ITP + ADP  (cytosol)
   Genes: ndkA

39. 5 nucleotidase CMP, EC 3.1.3.5, 3.1.3.91
   H2O + CMP -> Cytidine + Phosphate  (cytosol)

40. cytidine deaminase, EC 3.5.4.5
   Cytidine + H2O + H -> Uridine + Ammonium  (cytosol)
   Genes: cdd

41. orotidine 5 phosphate decarboxylase, EC 4.1.1.23
   H + Orotidine-5-phosphate -> UMP + CO2  (cytosol)
   Genes: pyrF

Subsystem: Pyrimidine Metabolism